Path2Models BMID000000141853: D-Alanine metabolism
Organism: Salmonella enterica subsp. enterica serovar Typhimurium str. T000240
2 reactions and 8 genes.
The model assigns no subsystems; reactions are grouped by the KEGG pathway of their KEGG reaction, so a group may be only a fragment of its pathway. Arrows are two-way because the pipeline did not curate directions.

- H(+) + D-alanyl-D-alanine + ADP + phosphate <=> 2 D-alanine zwitterion + ATP in the intracellular. D-alanine:D-alanine ligase (ADP-forming) (EC 6.3.2.4), encoded by STMDT12_C01300 or STMDT12_C04420 or MetaCyc_GH9O_163_MONOMER or MetaCyc_GH9O_3205_MONOMER. KEGG R01150.
- D-alanine zwitterion <=> L-alanine zwitterion in the intracellular. alanine racemase (EC 5.1.1.1), encoded by STMDT12_C18230 or STMDT12_C43830 or MetaCyc_GH9O_1415_MONOMER or MetaCyc_GH9O_5220_MONOMER. KEGG R00401.